Transport reactions in Homo sapiens (part 15 of 15)
Subsystem of ecModel_batch (SysBioChalmers/EnzymeConstrained_humanModels), a genome-scale metabolic model of Homo sapiens. It holds 3362 reactions and 349 genes.

- 9.4162e-05 prot_P33527 [extracellular] + pmet_SPHMYLN18116_hs_ATPt [cytosol] => ADP [cytosol] + H+ [cytosol] + Pi [cytosol] + Sm (D18:1/16:0), Sphingomyelin [extracellular]. Transport of Sphingomyelin (D18:1/16:0), Active Transport (No2), encoded by ABCC1.
- Sm (D18:1/16:1), Sphingomyelin [extracellular] => Sm (D18:1/16:1), Sphingomyelin [cytosol]. Transport of Sphingomyelin (D18:1/16:1), Vescicular Transport (EC 3.6.3.1), no gene assigned.
- ATP + H2O + Sm (D18:1/16:1), Sphingomyelin => pmet_SPHMYLN181161_hs_ATPt in the cytosol. Transport of Sphingomyelin (D18:1/16:1), Active Transport (arm), encoded by ABCB1 or ABCC1.
- 9.4162e-05 prot_P08183 [extracellular] + pmet_SPHMYLN181161_hs_ATPt [cytosol] => ADP [cytosol] + H+ [cytosol] + Pi [cytosol] + Sm (D18:1/16:1), Sphingomyelin [extracellular]. Transport of Sphingomyelin (D18:1/16:1), Active Transport (No1), encoded by ABCB1.
- 9.4162e-05 prot_P33527 [extracellular] + pmet_SPHMYLN181161_hs_ATPt [cytosol] => ADP [cytosol] + H+ [cytosol] + Pi [cytosol] + Sm (D18:1/16:1), Sphingomyelin [extracellular]. Transport of Sphingomyelin (D18:1/16:1), Active Transport (No2), encoded by ABCC1.
- Sm (D18:1/17:0), Sphingomyelin [extracellular] => Sm (D18:1/17:0), Sphingomyelin [cytosol]. Transport of Sphingomyelin (D18:1/17:0), Vescicular (EC 3.6.3.1), no gene assigned.
- ATP + H2O + Sm (D18:1/17:0), Sphingomyelin => pmet_SPHMYLN18117_hs_ATPt in the cytosol. Transport of Sphingomyelin (D18:1/17:0), Active (arm), encoded by ABCB1 or ABCC1.
- 9.4162e-05 prot_P08183 [extracellular] + pmet_SPHMYLN18117_hs_ATPt [cytosol] => ADP [cytosol] + H+ [cytosol] + Pi [cytosol] + Sm (D18:1/17:0), Sphingomyelin [extracellular]. Transport of Sphingomyelin (D18:1/17:0), Active (No1), encoded by ABCB1.
- 9.4162e-05 prot_P33527 [extracellular] + pmet_SPHMYLN18117_hs_ATPt [cytosol] => ADP [cytosol] + H+ [cytosol] + Pi [cytosol] + Sm (D18:1/17:0), Sphingomyelin [extracellular]. Transport of Sphingomyelin (D18:1/17:0), Active (No2), encoded by ABCC1.
- Sm (D18:1/18:0), Sphingomyelin [extracellular] => Sm (D18:1/18:0), Sphingomyelin [cytosol]. Transport of Sphingomyelin (D18:1/18:0), Vescicular, no gene assigned.
- ATP + H2O + Sm (D18:1/18:0), Sphingomyelin => pmet_SPHMYLN18118_hs_ATPt in the cytosol. Transport of Sphingomyelin (D18:1/18:0), Active (arm), encoded by ABCB1 or ABCC1.
- 9.4162e-05 prot_P08183 [extracellular] + pmet_SPHMYLN18118_hs_ATPt [cytosol] => ADP [cytosol] + H+ [cytosol] + Pi [cytosol] + Sm (D18:1/18:0), Sphingomyelin [extracellular]. Transport of Sphingomyelin (D18:1/18:0), Active (No1), encoded by ABCB1.
- 9.4162e-05 prot_P33527 [extracellular] + pmet_SPHMYLN18118_hs_ATPt [cytosol] => ADP [cytosol] + H+ [cytosol] + Pi [cytosol] + Sm (D18:1/18:0), Sphingomyelin [extracellular]. Transport of Sphingomyelin (D18:1/18:0), Active (No2), encoded by ABCC1.
- Sm (D18:1/18:1), Sphingomyelin [extracellular] => Sm (D18:1/18:1), Sphingomyelin [cytosol]. Transport of Sphingomyelin (D18:1/18:1), Vescicular, no gene assigned.
- ATP + H2O + Sm (D18:1/18:1), Sphingomyelin => pmet_SPHMYLN181181_hs_ATPt in the cytosol. Transport of Sphingomyelin (D18:1/18:1), Active (arm), encoded by ABCB1 or ABCC1.
- 9.4162e-05 prot_P08183 [extracellular] + pmet_SPHMYLN181181_hs_ATPt [cytosol] => ADP [cytosol] + H+ [cytosol] + Pi [cytosol] + Sm (D18:1/18:1), Sphingomyelin [extracellular]. Transport of Sphingomyelin (D18:1/18:1), Active (No1), encoded by ABCB1.
- 9.4162e-05 prot_P33527 [extracellular] + pmet_SPHMYLN181181_hs_ATPt [cytosol] => ADP [cytosol] + H+ [cytosol] + Pi [cytosol] + Sm (D18:1/18:1), Sphingomyelin [extracellular]. Transport of Sphingomyelin (D18:1/18:1), Active (No2), encoded by ABCC1.
- Sm (D18:1/20:0), Sphingomyelin [extracellular] => Sm (D18:1/20:0), Sphingomyelin [cytosol]. Transport of Sphingomyelin (D18:1/20:0), Vescicular, no gene assigned.
- ATP + H2O + Sm (D18:1/20:0), Sphingomyelin => pmet_SPHMYLN18120_hs_ATPt in the cytosol. Transport of Sphingomyelin (D18:1/20:0), Active (arm), encoded by ABCB1 or ABCC1.
- 9.4162e-05 prot_P08183 [extracellular] + pmet_SPHMYLN18120_hs_ATPt [cytosol] => ADP [cytosol] + H+ [cytosol] + Pi [cytosol] + Sm (D18:1/20:0), Sphingomyelin [extracellular]. Transport of Sphingomyelin (D18:1/20:0), Active (No1), encoded by ABCB1.
- 9.4162e-05 prot_P33527 [extracellular] + pmet_SPHMYLN18120_hs_ATPt [cytosol] => ADP [cytosol] + H+ [cytosol] + Pi [cytosol] + Sm (D18:1/20:0), Sphingomyelin [extracellular]. Transport of Sphingomyelin (D18:1/20:0), Active (No2), encoded by ABCC1.
- Sm (D18:1/20:1), Sphingomyelin [extracellular] => Sm (D18:1/20:1), Sphingomyelin [cytosol]. Transport of Sphingomyelin (D18:1/20:1), Vescicular, no gene assigned.
- ATP + H2O + Sm (D18:1/20:1), Sphingomyelin => pmet_SPHMYLN181201_hs_ATPt in the cytosol. Transport of Sphingomyelin (D18:1/20:1), Active (arm), encoded by ABCB1 or ABCC1.
- 9.4162e-05 prot_P08183 [extracellular] + pmet_SPHMYLN181201_hs_ATPt [cytosol] => ADP [cytosol] + H+ [cytosol] + Pi [cytosol] + Sm (D18:1/20:1), Sphingomyelin [extracellular]. Transport of Sphingomyelin (D18:1/20:1), Active (No1), encoded by ABCB1.
- 9.4162e-05 prot_P33527 [extracellular] + pmet_SPHMYLN181201_hs_ATPt [cytosol] => ADP [cytosol] + H+ [cytosol] + Pi [cytosol] + Sm (D18:1/20:1), Sphingomyelin [extracellular]. Transport of Sphingomyelin (D18:1/20:1), Active (No2), encoded by ABCC1.
- Sm (D18:1/21:0), Sphingomyelin [extracellular] => Sm (D18:1/21:0), Sphingomyelin [cytosol]. Transport of Sphingomyelin (D18:1/21:0), Vescicular, no gene assigned.
- ATP + H2O + Sm (D18:1/21:0), Sphingomyelin => pmet_SPHMYLN18121_hs_ATPt in the cytosol. Transport of Sphingomyelin (D18:1/21:0), Active (arm), encoded by ABCB1 or ABCC1.
- 9.4162e-05 prot_P08183 [extracellular] + pmet_SPHMYLN18121_hs_ATPt [cytosol] => ADP [cytosol] + H+ [cytosol] + Pi [cytosol] + Sm (D18:1/21:0), Sphingomyelin [extracellular]. Transport of Sphingomyelin (D18:1/21:0), Active (No1), encoded by ABCB1.
- 9.4162e-05 prot_P33527 [extracellular] + pmet_SPHMYLN18121_hs_ATPt [cytosol] => ADP [cytosol] + H+ [cytosol] + Pi [cytosol] + Sm (D18:1/21:0), Sphingomyelin [extracellular]. Transport of Sphingomyelin (D18:1/21:0), Active (No2), encoded by ABCC1.
- Sm (D18:1/22:0), Sphingomyelin [extracellular] => Sm (D18:1/22:0), Sphingomyelin [cytosol]. Transport of Sphingomyelin (D18:1/22:0), Vescicular Transport, no gene assigned.
- ATP + H2O + Sm (D18:1/22:0), Sphingomyelin => pmet_SPHMYLN18122_hs_ATPt in the cytosol. Transport of Sphingomyelin (D18:1/22:0), Active Transport (arm), encoded by ABCB1 or ABCC1.
- 9.4162e-05 prot_P08183 [extracellular] + pmet_SPHMYLN18122_hs_ATPt [cytosol] => ADP [cytosol] + H+ [cytosol] + Pi [cytosol] + Sm (D18:1/22:0), Sphingomyelin [extracellular]. Transport of Sphingomyelin (D18:1/22:0), Active Transport (No1), encoded by ABCB1.
- 9.4162e-05 prot_P33527 [extracellular] + pmet_SPHMYLN18122_hs_ATPt [cytosol] => ADP [cytosol] + H+ [cytosol] + Pi [cytosol] + Sm (D18:1/22:0), Sphingomyelin [extracellular]. Transport of Sphingomyelin (D18:1/22:0), Active Transport (No2), encoded by ABCC1.
- Sm (D18:1/22:1), Sphingomyelin [extracellular] => Sm (D18:1/22:1), Sphingomyelin [cytosol]. Transport of Sphingomyelin (D18:1/22:1), Vescicular, no gene assigned.
- ATP + H2O + Sm (D18:1/22:1), Sphingomyelin => pmet_SPHMYLN181221_hs_ATPt in the cytosol. Transport of Sphingomyelin (D18:1/22:1), Active (arm), encoded by ABCB1 or ABCC1.
- 9.4162e-05 prot_P08183 [extracellular] + pmet_SPHMYLN181221_hs_ATPt [cytosol] => ADP [cytosol] + H+ [cytosol] + Pi [cytosol] + Sm (D18:1/22:1), Sphingomyelin [extracellular]. Transport of Sphingomyelin (D18:1/22:1), Active (No1), encoded by ABCB1.
- 9.4162e-05 prot_P33527 [extracellular] + pmet_SPHMYLN181221_hs_ATPt [cytosol] => ADP [cytosol] + H+ [cytosol] + Pi [cytosol] + Sm (D18:1/22:1), Sphingomyelin [extracellular]. Transport of Sphingomyelin (D18:1/22:1), Active (No2), encoded by ABCC1.
- Sm (D18:1/23:0), Sphingomyelin [extracellular] => Sm (D18:1/23:0), Sphingomyelin [cytosol]. Transport of Sphingomyelin (D18:1/23:0), Vescicular, no gene assigned.
- ATP + H2O + Sm (D18:1/23:0), Sphingomyelin => pmet_SPHMYLN18123_hs_ATPt in the cytosol. Transport of Sphingomyelin (D18:1/23:0), Active (arm), encoded by ABCB1 or ABCC1.
- 9.4162e-05 prot_P08183 [extracellular] + pmet_SPHMYLN18123_hs_ATPt [cytosol] => ADP [cytosol] + H+ [cytosol] + Pi [cytosol] + Sm (D18:1/23:0), Sphingomyelin [extracellular]. Transport of Sphingomyelin (D18:1/23:0), Active (No1), encoded by ABCB1.
- 9.4162e-05 prot_P33527 [extracellular] + pmet_SPHMYLN18123_hs_ATPt [cytosol] => ADP [cytosol] + H+ [cytosol] + Pi [cytosol] + Sm (D18:1/23:0), Sphingomyelin [extracellular]. Transport of Sphingomyelin (D18:1/23:0), Active (No2), encoded by ABCC1.
- Sm (D18:0/24:0), Sphingomyelin [extracellular] => Sm (D18:0/24:0), Sphingomyelin [cytosol]. Transport of Sphingomyelin (D18:0/24:0), Vescicular Transport, no gene assigned.
- ATP + H2O + Sm (D18:0/24:0), Sphingomyelin => pmet_SPHMYLN1824_hs_ATPt in the cytosol. Transport of Sphingomyelin (D18:0/24:0), Active Transport (arm), encoded by ABCB1 or ABCC1.
- 9.4162e-05 prot_P08183 [extracellular] + pmet_SPHMYLN1824_hs_ATPt [cytosol] => ADP [cytosol] + H+ [cytosol] + Pi [cytosol] + Sm (D18:0/24:0), Sphingomyelin [extracellular]. Transport of Sphingomyelin (D18:0/24:0), Active Transport (No1), encoded by ABCB1.
- 9.4162e-05 prot_P33527 [extracellular] + pmet_SPHMYLN1824_hs_ATPt [cytosol] => ADP [cytosol] + H+ [cytosol] + Pi [cytosol] + Sm (D18:0/24:0), Sphingomyelin [extracellular]. Transport of Sphingomyelin (D18:0/24:0), Active Transport (No2), encoded by ABCC1.
- Sm (D18:0/25:0), Sphingomyelin [extracellular] => Sm (D18:0/25:0), Sphingomyelin [cytosol]. Transport of Sphingomyelin (D18:0/25:0), Vescicular Transport, no gene assigned.
- ATP + H2O + Sm (D18:0/25:0), Sphingomyelin => pmet_SPHMYLN1825_hs_ATPt in the cytosol. Transport of Sphingomyelin (D18:0/25:0), Active Transport (arm), encoded by ABCB1 or ABCC1.
- 9.4162e-05 prot_P08183 [extracellular] + pmet_SPHMYLN1825_hs_ATPt [cytosol] => ADP [cytosol] + H+ [cytosol] + Pi [cytosol] + Sm (D18:0/25:0), Sphingomyelin [extracellular]. Transport of Sphingomyelin (D18:0/25:0), Active Transport (No1), encoded by ABCB1.
- 9.4162e-05 prot_P33527 [extracellular] + pmet_SPHMYLN1825_hs_ATPt [cytosol] => ADP [cytosol] + H+ [cytosol] + Pi [cytosol] + Sm (D18:0/25:0), Sphingomyelin [extracellular]. Transport of Sphingomyelin (D18:0/25:0), Active Transport (No2), encoded by ABCC1.
- 2-hydroxyphenylacetate [cytosol] + H+ [cytosol] => H+ [extracellular] + 2-hydroxyphenylacetate [extracellular]. 2-Hydroxyphenylacetate Proton Symport, Cytosol (EC 3.6.3.44), encoded by SLC16A1.
- H+ [extracellular] + 2-hydroxyphenylacetate [extracellular] => 2-hydroxyphenylacetate [cytosol] + H+ [cytosol]. 2-Hydroxyphenylacetate Proton Symport, Cytosol (reversible) (EC 3.6.3.44), encoded by SLC16A1.
- N8-acetylspermidine [cytosol] => N8-acetylspermidine [extracellular]. N (8)-Acetylspermidinium Transport, Cytosol, encoded by SLC22A1.
- N8-acetylspermidine [extracellular] => N8-acetylspermidine [cytosol]. N (8)-Acetylspermidinium Transport, Cytosol (reversible), encoded by SLC22A1.
- H+ [cytosol] + tyramine [cytosol] => H+ [extracellular] + tyramine [extracellular]. Tyraminium Proton Symport, Cytosol (EC 3.6.3.44), encoded by SLC29A4.
- H+ [extracellular] + tyramine [extracellular] => H+ [cytosol] + tyramine [cytosol]. Tyraminium Proton Symport, Cytosol (reversible) (EC 3.6.3.44), encoded by SLC29A4.
- tyramine [cytosol] => tyramine [extracellular]. Tyraminium Transport, Cytosol (EC 3.6.3.44), encoded by SLC22A3 or SLC22A1.
- tyramine [extracellular] => tyramine [cytosol]. Tyraminium Transport, Cytosol (reversible) (EC 3.6.3.44), encoded by SLC22A3 or SLC22A1.
- H+ [cytosol] + tryptamine [cytosol] => H+ [extracellular] + tryptamine [extracellular]. Tryptaminium Transport, Cytosol, encoded by SLC29A4.
- H+ [extracellular] + tryptamine [extracellular] => H+ [cytosol] + tryptamine [cytosol]. Tryptaminium Transport, Cytosol (reversible), encoded by SLC29A4.
- H+ [cytosol] + N-methylsalsolinol [cytosol] => H+ [extracellular] + N-methylsalsolinol [extracellular]. Transport by Pmat Transporter into Extracellular Space (EC 3.6.3.44), encoded by SLC29A4.
- H+ [extracellular] + N-methylsalsolinol [extracellular] => H+ [cytosol] + N-methylsalsolinol [cytosol]. Transport by Pmat Transporter into Extracellular Space (reversible) (EC 3.6.3.44), encoded by SLC29A4.
- quinonoid dihydrobiopterin [extracellular] => quinonoid dihydrobiopterin [cytosol]. Transport by Ent1/Ent2 into Extracellular Space, encoded by SLC29A1 or SLC29A2.
- quinonoid dihydrobiopterin [cytosol] => quinonoid dihydrobiopterin [extracellular]. Transport by Ent1/Ent2 into Extracellular Space (reversible), encoded by SLC29A1 or SLC29A2.
- 1,3-diaminopropane [cytosol] => 1,3-diaminopropane [extracellular]. Facilitated Diffusion Through Uniport Octs Transporters into Extracellular Space, encoded by SLC22A3 or SLC22A1.
- 1,3-diaminopropane [extracellular] => 1,3-diaminopropane [cytosol]. Facilitated Diffusion Through Uniport Octs Transporters into Extracellular Space (reversible), encoded by SLC22A3 or SLC22A1.
- cocaine [extracellular] => cocaine [cytosol]. Transport of Cocaine, no gene assigned.
- cocaine [cytosol] => cocaine [endoplasmic reticulum]. Transport of Cocaine, Endoplasmic Reticulum, no gene assigned.
- cocaine [endoplasmic reticulum] => cocaine [cytosol]. Transport of Cocaine, Endoplasmic Reticulum (reversible), no gene assigned.
- cocaine [cytosol] => cocaine [extracellular]. Transport of Cocaine (reversible), no gene assigned.
- GD1b [cytosol] => GD1b [lysosome]. Transport of Gd1B, no gene assigned.
- GD1b [lysosome] => GD1b [cytosol]. Transport of Gd1B  (reversible), no gene assigned.
- (4Z,7Z,10Z,13Z,16Z)-docosapentaenoyl-CoA [cytosol] => (4Z,7Z,10Z,13Z,16Z)-docosapentaenoyl-CoA [peroxisome]. HMR_2412, no gene assigned.
- (4Z,7Z,10Z,13Z,16Z)-docosapentaenoyl-CoA [peroxisome] => (4Z,7Z,10Z,13Z,16Z)-docosapentaenoyl-CoA [cytosol]. (reversible), no gene assigned.
- 10-formyl-THF [cytosol] => 10-formyl-THF [mitochondria]. 10-Formyltetrahydrofolate Mitochondrial Transport via Diffusion, no gene assigned.
- 10-formyl-THF [mitochondria] => 10-formyl-THF [cytosol]. 10-Formyltetrahydrofolate Mitochondrial Transport via Diffusion (reversible), no gene assigned.
- nicotinamide [cytosol] => nicotinamide [extracellular]. HMR_4969, no gene assigned.
- nicotinamide [extracellular] => nicotinamide [cytosol]. (reversible), no gene assigned.
- 4-hydroxyphenylpyruvate [cytosol] + H+ [cytosol] => 4-hydroxyphenylpyruvate [mitochondria] + H+ [mitochondria]. HMR_6781, no gene assigned.
- 4-hydroxyphenylpyruvate [mitochondria] + H+ [mitochondria] => 4-hydroxyphenylpyruvate [cytosol] + H+ [cytosol]. (reversible), no gene assigned.
- activation-ppara => pmet_HMR_0025 in the nucleus. (arm), encoded by ME1 or TRIB3 or HMGCS1 or G0S2 or SLC27A1 or GLIPR1 or RGL1 or TNFRSF21 or TIAM2 or PLIN2 or NPAS2 or TXNRD1.
- 2.0455e-06 prot_P48163 [extracellular] + pmet_HMR_0025 [nucleus] => activation-ppara [cytosol]. (No1), encoded by ME1.
- activation-ppara => pmet_HMR_0030 in the cytosol. (arm), encoded by ABCB4 or FAS or SREBF1 or SCD or PLTP or CBX1 or CPT1A or EHHADH or ACADM or SLC27A1 or FADS2 or PLIN2 or FADS1 or ACSL1 or CPT2 or ACOX1 or ABCA1 or PEX11A or SLC27A4 or ANGPTL4 or FASN or PNPLA2 or DGAT1 or ACACA.
- pmet_HMR_0030 [cytosol] + 3.2451e-05 prot_P21439 [extracellular] => activation-ppara [nucleus]. (No1), encoded by ABCB4.
- pmet_HMR_0030 [cytosol] + 6.6138e-11 prot_P25445 [extracellular] => activation-ppara [nucleus]. (No2), encoded by FAS.
- pmet_HMR_0030 [cytosol] + 6.6138e-11 prot_P36956 [extracellular] => activation-ppara [nucleus]. (No3), encoded by SREBF1.
- 0.00079365 prot_O00767 [extracellular] + pmet_HMR_0030 [cytosol] => activation-ppara [nucleus]. (No4), encoded by SCD.
- pmet_HMR_0030 [cytosol] + 6.6138e-11 prot_P55058 [extracellular] => activation-ppara [nucleus]. (No5), encoded by PLTP.
- pmet_HMR_0030 [cytosol] + 6.6138e-11 prot_P83916 [extracellular] => activation-ppara [nucleus]. (No6), encoded by CBX1.
- 0.0057438 prot_P50416 [extracellular] + pmet_HMR_0030 [cytosol] => activation-ppara [nucleus]. (No7), encoded by CPT1A.
- 1.5288e-07 prot_Q08426 [extracellular] + pmet_HMR_0030 [cytosol] => activation-ppara [nucleus]. (No8), encoded by EHHADH.
- 1.4468e-05 prot_P11310 [extracellular] + pmet_HMR_0030 [cytosol] => activation-ppara [nucleus]. (No9), encoded by ACADM.
- 4.6296e-05 prot_Q6PCB7 [extracellular] + pmet_HMR_0030 [cytosol] => activation-ppara [nucleus]. (No10), encoded by SLC27A1.
- 0.0073409 prot_O95864 [extracellular] + pmet_HMR_0030 [cytosol] => activation-ppara [nucleus]. (No11), encoded by FADS2.
- 6.6138e-11 prot_Q99541 [extracellular] + pmet_HMR_0030 [cytosol] => activation-ppara [nucleus]. (No12), encoded by PLIN2.
- 0.00079365 prot_O60427 [extracellular] + pmet_HMR_0030 [cytosol] => activation-ppara [nucleus]. (No13), encoded by FADS1.
- 0.00023148 prot_P33121 [extracellular] + pmet_HMR_0030 [cytosol] => activation-ppara [nucleus]. (No14), encoded by ACSL1.
- 0.0057438 prot_P23786 [extracellular] + pmet_HMR_0030 [cytosol] => activation-ppara [nucleus]. (No15), encoded by CPT2.
- 12.8601 prot_Q15067 [extracellular] + pmet_HMR_0030 [cytosol] => activation-ppara [nucleus]. (No16), encoded by ACOX1.
- pmet_HMR_0030 [cytosol] + 6.6138e-11 prot_O95477 [extracellular] => activation-ppara [nucleus]. (No17), encoded by ABCA1.
- pmet_HMR_0030 [cytosol] + 6.6138e-11 prot_O75192 [extracellular] => activation-ppara [nucleus]. (No18), encoded by PEX11A.
- 4.6296e-05 prot_Q6P1M0 [extracellular] + pmet_HMR_0030 [cytosol] => activation-ppara [nucleus]. (No19), encoded by SLC27A4.
- pmet_HMR_0030 [cytosol] + 6.6138e-11 prot_Q9BY76 [extracellular] => activation-ppara [nucleus]. (No20), encoded by ANGPTL4.
- 6.6138e-11 prot_P49327 [extracellular] + pmet_HMR_0030 [cytosol] => activation-ppara [nucleus]. (No21), encoded by FASN.
- 3.1095e-08 prot_Q96AD5 [extracellular] + pmet_HMR_0030 [cytosol] => activation-ppara [nucleus]. (No22), encoded by PNPLA2.
- 0.031746 prot_O75907 [extracellular] + pmet_HMR_0030 [cytosol] => activation-ppara [nucleus]. (No23), encoded by DGAT1.
- pmet_HMR_0025 [nucleus] + 2.0455e-06 prot_Q96RU7 [extracellular] => activation-ppara [cytosol]. (No2), encoded by TRIB3.
- 0.00018275 prot_Q01581 [extracellular] + pmet_HMR_0025 [nucleus] => activation-ppara [cytosol]. (No3), encoded by HMGCS1.
- pmet_HMR_0025 [nucleus] + 2.0455e-06 prot_P27469 [extracellular] => activation-ppara [cytosol]. (No4), encoded by G0S2.
- 4.6296e-05 prot_Q6PCB7 [extracellular] + pmet_HMR_0025 [nucleus] => activation-ppara [cytosol]. (No5), encoded by SLC27A1.
- pmet_HMR_0025 [nucleus] + 2.0455e-06 prot_P48060 [extracellular] => activation-ppara [cytosol]. (No6), encoded by GLIPR1.
- pmet_HMR_0025 [nucleus] + 2.0455e-06 prot_Q9NZL6 [extracellular] => activation-ppara [cytosol]. (No7), encoded by RGL1.
- pmet_HMR_0025 [nucleus] + 2.0455e-06 prot_O75509 [extracellular] => activation-ppara [cytosol]. (No8), encoded by TNFRSF21.
- pmet_HMR_0025 [nucleus] + 2.0455e-06 prot_Q8IVF5 [extracellular] => activation-ppara [cytosol]. (No9), encoded by TIAM2.
- pmet_HMR_0025 [nucleus] + 2.0455e-06 prot_Q99541 [extracellular] => activation-ppara [cytosol]. (No10), encoded by PLIN2.
- pmet_HMR_0025 [nucleus] + 2.0455e-06 prot_Q99743 [extracellular] => activation-ppara [cytosol]. (No11), encoded by NPAS2.
- 5.9647e-06 prot_Q16881 [extracellular] + pmet_HMR_0025 [nucleus] => activation-ppara [cytosol]. (No12), encoded by TXNRD1.
- 3alpha,7alpha,12alpha-trihydroxy-5beta-cholestanate => pmet_HMR_1619 in the cytosol. (arm), encoded by SLC27A5 or SLC27A2.
- pmet_HMR_1619 [cytosol] + 0.00017815 prot_Q9Y2P5 [extracellular] => 3alpha,7alpha,12alpha-trihydroxy-5beta-cholestanate [endoplasmic reticulum]. (No1), encoded by SLC27A5.
- 3alpha,7alpha,12alpha-trihydroxy-5beta-cholestanate => pmet_HMR_1619_REV in the endoplasmic reticulum. (reversible) (arm), encoded by SLC27A5 or SLC27A2.
- 0.00017815 prot_Q9Y2P5 [extracellular] + pmet_HMR_1619_REV [endoplasmic reticulum] => 3alpha,7alpha,12alpha-trihydroxy-5beta-cholestanate [cytosol]. (reversible) (No1), encoded by SLC27A5.
- 3alpha,7alpha,12alpha-trihydroxy-5beta-cholestanate => pmet_HMR_1620 in the cytosol. (arm), encoded by SLC27A5 or SLC27A2.
- 0.00017815 prot_Q9Y2P5 [extracellular] + pmet_HMR_1620 [cytosol] => 3alpha,7alpha,12alpha-trihydroxy-5beta-cholestanate [mitochondria]. (No1), encoded by SLC27A5.
- 3alpha,7alpha,12alpha-trihydroxy-5beta-cholestanate => pmet_HMR_1620_REV in the mitochondria. (reversible) (arm), encoded by SLC27A5 or SLC27A2.
- 0.00017815 prot_Q9Y2P5 [extracellular] + pmet_HMR_1620_REV [mitochondria] => 3alpha,7alpha,12alpha-trihydroxy-5beta-cholestanate [cytosol]. (reversible) (No1), encoded by SLC27A5.
- 0.00023148 prot_O14975 [extracellular] + pmet_HMR_1620_REV [mitochondria] => 3alpha,7alpha,12alpha-trihydroxy-5beta-cholestanate [cytosol]. (reversible) (No2), encoded by SLC27A2.
- 0.00023148 prot_O14975 [extracellular] + pmet_HMR_1620 [cytosol] => 3alpha,7alpha,12alpha-trihydroxy-5beta-cholestanate [mitochondria]. (No2), encoded by SLC27A2.
- 0.00023148 prot_O14975 [extracellular] + pmet_HMR_1619_REV [endoplasmic reticulum] => 3alpha,7alpha,12alpha-trihydroxy-5beta-cholestanate [cytosol]. (reversible) (No2), encoded by SLC27A2.
- 0.00023148 prot_O14975 [extracellular] + pmet_HMR_1619 [cytosol] => 3alpha,7alpha,12alpha-trihydroxy-5beta-cholestanate [endoplasmic reticulum]. (No2), encoded by SLC27A2.
- 25(R)THCA-CoA [cytosol] + 0.00061492 prot_Q9UNU6 [extracellular] => 25(R)THCA-CoA [mitochondria]. (No1), encoded by CYP8B1.
- 25(R)THCA-CoA [mitochondria] + 0.00061492 prot_Q9UNU6 [extracellular] => 25(R)THCA-CoA [cytosol]. (reversible) (No1), encoded by CYP8B1.
- valeric acid => pmet_HMR_0164 in the extracellular. (arm), encoded by FABP3 or SLC27A1 or FABP5 or SLC27A4 or FABP4.
- 4.6296e-05 prot_P05413 [extracellular] + pmet_HMR_0164 [extracellular] => valeric acid [cytosol]. (No1), encoded by FABP3.
- valeric acid => pmet_HMR_0164_REV in the cytosol. (reversible) (arm), encoded by FABP3 or SLC27A1 or FABP5 or SLC27A4 or FABP4.
- 4.6296e-05 prot_P05413 [extracellular] + pmet_HMR_0164_REV [cytosol] => valeric acid [extracellular]. (reversible) (No1), encoded by FABP3.
- 4.6296e-05 prot_Q6PCB7 [extracellular] + pmet_HMR_0164_REV [cytosol] => valeric acid [extracellular]. (reversible) (No2), encoded by SLC27A1.
- 4.6296e-05 prot_Q01469 [extracellular] + pmet_HMR_0164_REV [cytosol] => valeric acid [extracellular]. (reversible) (No3), encoded by FABP5.
- 4.6296e-05 prot_Q6P1M0 [extracellular] + pmet_HMR_0164_REV [cytosol] => valeric acid [extracellular]. (reversible) (No4), encoded by SLC27A4.
- 4.6296e-05 prot_P15090 [extracellular] + pmet_HMR_0164_REV [cytosol] => valeric acid [extracellular]. (reversible) (No5), encoded by FABP4.
- 4.6296e-05 prot_Q6PCB7 [extracellular] + pmet_HMR_0164 [extracellular] => valeric acid [cytosol]. (No2), encoded by SLC27A1.
- 4.6296e-05 prot_Q01469 [extracellular] + pmet_HMR_0164 [extracellular] => valeric acid [cytosol]. (No3), encoded by FABP5.
- 4.6296e-05 prot_Q6P1M0 [extracellular] + pmet_HMR_0164 [extracellular] => valeric acid [cytosol]. (No4), encoded by SLC27A4.
- 4.6296e-05 prot_P15090 [extracellular] + pmet_HMR_0164 [extracellular] => valeric acid [cytosol]. (No5), encoded by FABP4.
- hexanoic acid => pmet_HMR_0167 in the extracellular. (arm), encoded by FABP3 or SLC27A1 or FABP5 or SLC27A4 or FABP4.
- 4.6296e-05 prot_P05413 [extracellular] + pmet_HMR_0167 [extracellular] => hexanoic acid [cytosol]. (No1), encoded by FABP3.
- hexanoic acid => pmet_HMR_0167_REV in the cytosol. (reversible) (arm), encoded by FABP3 or SLC27A1 or FABP5 or SLC27A4 or FABP4.
- 4.6296e-05 prot_P05413 [extracellular] + pmet_HMR_0167_REV [cytosol] => hexanoic acid [extracellular]. (reversible) (No1), encoded by FABP3.
- 4.6296e-05 prot_Q6PCB7 [extracellular] + pmet_HMR_0167_REV [cytosol] => hexanoic acid [extracellular]. (reversible) (No2), encoded by SLC27A1.
- 4.6296e-05 prot_Q01469 [extracellular] + pmet_HMR_0167_REV [cytosol] => hexanoic acid [extracellular]. (reversible) (No3), encoded by FABP5.
- 4.6296e-05 prot_Q6P1M0 [extracellular] + pmet_HMR_0167_REV [cytosol] => hexanoic acid [extracellular]. (reversible) (No4), encoded by SLC27A4.
- 4.6296e-05 prot_P15090 [extracellular] + pmet_HMR_0167_REV [cytosol] => hexanoic acid [extracellular]. (reversible) (No5), encoded by FABP4.
- 4.6296e-05 prot_Q6PCB7 [extracellular] + pmet_HMR_0167 [extracellular] => hexanoic acid [cytosol]. (No2), encoded by SLC27A1.
- 4.6296e-05 prot_Q01469 [extracellular] + pmet_HMR_0167 [extracellular] => hexanoic acid [cytosol]. (No3), encoded by FABP5.
- 4.6296e-05 prot_Q6P1M0 [extracellular] + pmet_HMR_0167 [extracellular] => hexanoic acid [cytosol]. (No4), encoded by SLC27A4.
- 4.6296e-05 prot_P15090 [extracellular] + pmet_HMR_0167 [extracellular] => hexanoic acid [cytosol]. (No5), encoded by FABP4.
- heptylic acid => pmet_HMR_0170 in the extracellular. (arm), encoded by FABP3 or SLC27A1 or FABP5 or SLC27A4 or FABP4.
- 4.6296e-05 prot_P05413 [extracellular] + pmet_HMR_0170 [extracellular] => heptylic acid [cytosol]. (No1), encoded by FABP3.
- heptylic acid => pmet_HMR_0170_REV in the cytosol. (reversible) (arm), encoded by FABP3 or SLC27A1 or FABP5 or SLC27A4 or FABP4.
- 4.6296e-05 prot_P05413 [extracellular] + pmet_HMR_0170_REV [cytosol] => heptylic acid [extracellular]. (reversible) (No1), encoded by FABP3.
- 4.6296e-05 prot_Q6PCB7 [extracellular] + pmet_HMR_0170_REV [cytosol] => heptylic acid [extracellular]. (reversible) (No2), encoded by SLC27A1.
- 4.6296e-05 prot_Q01469 [extracellular] + pmet_HMR_0170_REV [cytosol] => heptylic acid [extracellular]. (reversible) (No3), encoded by FABP5.
- 4.6296e-05 prot_Q6P1M0 [extracellular] + pmet_HMR_0170_REV [cytosol] => heptylic acid [extracellular]. (reversible) (No4), encoded by SLC27A4.
- 4.6296e-05 prot_P15090 [extracellular] + pmet_HMR_0170_REV [cytosol] => heptylic acid [extracellular]. (reversible) (No5), encoded by FABP4.
- 4.6296e-05 prot_Q6PCB7 [extracellular] + pmet_HMR_0170 [extracellular] => heptylic acid [cytosol]. (No2), encoded by SLC27A1.
- 4.6296e-05 prot_Q01469 [extracellular] + pmet_HMR_0170 [extracellular] => heptylic acid [cytosol]. (No3), encoded by FABP5.
- 4.6296e-05 prot_Q6P1M0 [extracellular] + pmet_HMR_0170 [extracellular] => heptylic acid [cytosol]. (No4), encoded by SLC27A4.
- 4.6296e-05 prot_P15090 [extracellular] + pmet_HMR_0170 [extracellular] => heptylic acid [cytosol]. (No5), encoded by FABP4.
- octanoic acid => pmet_HMR_0173 in the extracellular. (arm), encoded by FABP3 or SLC27A1 or FABP5 or SLC27A4 or FABP4.
- 4.6296e-05 prot_P05413 [extracellular] + pmet_HMR_0173 [extracellular] => octanoic acid [cytosol]. (No1), encoded by FABP3.
- octanoic acid => pmet_HMR_0173_REV in the cytosol. (reversible) (arm), encoded by FABP3 or SLC27A1 or FABP5 or SLC27A4 or FABP4.
- 4.6296e-05 prot_P05413 [extracellular] + pmet_HMR_0173_REV [cytosol] => octanoic acid [extracellular]. (reversible) (No1), encoded by FABP3.
- 4.6296e-05 prot_Q6PCB7 [extracellular] + pmet_HMR_0173_REV [cytosol] => octanoic acid [extracellular]. (reversible) (No2), encoded by SLC27A1.
- 4.6296e-05 prot_Q01469 [extracellular] + pmet_HMR_0173_REV [cytosol] => octanoic acid [extracellular]. (reversible) (No3), encoded by FABP5.
- 4.6296e-05 prot_Q6P1M0 [extracellular] + pmet_HMR_0173_REV [cytosol] => octanoic acid [extracellular]. (reversible) (No4), encoded by SLC27A4.
- 4.6296e-05 prot_P15090 [extracellular] + pmet_HMR_0173_REV [cytosol] => octanoic acid [extracellular]. (reversible) (No5), encoded by FABP4.
- 4.6296e-05 prot_Q6PCB7 [extracellular] + pmet_HMR_0173 [extracellular] => octanoic acid [cytosol]. (No2), encoded by SLC27A1.
- 4.6296e-05 prot_Q01469 [extracellular] + pmet_HMR_0173 [extracellular] => octanoic acid [cytosol]. (No3), encoded by FABP5.
- 4.6296e-05 prot_Q6P1M0 [extracellular] + pmet_HMR_0173 [extracellular] => octanoic acid [cytosol]. (No4), encoded by SLC27A4.
- 4.6296e-05 prot_P15090 [extracellular] + pmet_HMR_0173 [extracellular] => octanoic acid [cytosol]. (No5), encoded by FABP4.
- nonanoic acid => pmet_HMR_0176 in the extracellular. (arm), encoded by FABP3 or SLC27A1 or FABP5 or SLC27A4 or FABP4.
- 4.6296e-05 prot_P05413 [extracellular] + pmet_HMR_0176 [extracellular] => nonanoic acid [cytosol]. (No1), encoded by FABP3.
- nonanoic acid => pmet_HMR_0176_REV in the cytosol. (reversible) (arm), encoded by FABP3 or SLC27A1 or FABP5 or SLC27A4 or FABP4.
- 4.6296e-05 prot_P05413 [extracellular] + pmet_HMR_0176_REV [cytosol] => nonanoic acid [extracellular]. (reversible) (No1), encoded by FABP3.
- 4.6296e-05 prot_Q6PCB7 [extracellular] + pmet_HMR_0176_REV [cytosol] => nonanoic acid [extracellular]. (reversible) (No2), encoded by SLC27A1.
- 4.6296e-05 prot_Q01469 [extracellular] + pmet_HMR_0176_REV [cytosol] => nonanoic acid [extracellular]. (reversible) (No3), encoded by FABP5.
- 4.6296e-05 prot_Q6P1M0 [extracellular] + pmet_HMR_0176_REV [cytosol] => nonanoic acid [extracellular]. (reversible) (No4), encoded by SLC27A4.
- 4.6296e-05 prot_P15090 [extracellular] + pmet_HMR_0176_REV [cytosol] => nonanoic acid [extracellular]. (reversible) (No5), encoded by FABP4.
- 4.6296e-05 prot_Q6PCB7 [extracellular] + pmet_HMR_0176 [extracellular] => nonanoic acid [cytosol]. (No2), encoded by SLC27A1.
- 4.6296e-05 prot_Q01469 [extracellular] + pmet_HMR_0176 [extracellular] => nonanoic acid [cytosol]. (No3), encoded by FABP5.
- 4.6296e-05 prot_Q6P1M0 [extracellular] + pmet_HMR_0176 [extracellular] => nonanoic acid [cytosol]. (No4), encoded by SLC27A4.
- 4.6296e-05 prot_P15090 [extracellular] + pmet_HMR_0176 [extracellular] => nonanoic acid [cytosol]. (No5), encoded by FABP4.
- undecylic acid => pmet_HMR_0183 in the extracellular. (arm), encoded by FABP3 or SLC27A1 or FABP5 or SLC27A4 or FABP4.
- 4.6296e-05 prot_P05413 [extracellular] + pmet_HMR_0183 [extracellular] => undecylic acid [cytosol]. (No1), encoded by FABP3.
- undecylic acid => pmet_HMR_0183_REV in the cytosol. (reversible) (arm), encoded by FABP3 or SLC27A1 or FABP5 or SLC27A4 or FABP4.
- 4.6296e-05 prot_P05413 [extracellular] + pmet_HMR_0183_REV [cytosol] => undecylic acid [extracellular]. (reversible) (No1), encoded by FABP3.
- 4.6296e-05 prot_Q6PCB7 [extracellular] + pmet_HMR_0183_REV [cytosol] => undecylic acid [extracellular]. (reversible) (No2), encoded by SLC27A1.
- 4.6296e-05 prot_Q01469 [extracellular] + pmet_HMR_0183_REV [cytosol] => undecylic acid [extracellular]. (reversible) (No3), encoded by FABP5.
- 4.6296e-05 prot_Q6P1M0 [extracellular] + pmet_HMR_0183_REV [cytosol] => undecylic acid [extracellular]. (reversible) (No4), encoded by SLC27A4.
- 4.6296e-05 prot_P15090 [extracellular] + pmet_HMR_0183_REV [cytosol] => undecylic acid [extracellular]. (reversible) (No5), encoded by FABP4.
- 4.6296e-05 prot_Q6PCB7 [extracellular] + pmet_HMR_0183 [extracellular] => undecylic acid [cytosol]. (No2), encoded by SLC27A1.
- 4.6296e-05 prot_Q01469 [extracellular] + pmet_HMR_0183 [extracellular] => undecylic acid [cytosol]. (No3), encoded by FABP5.
- 4.6296e-05 prot_Q6P1M0 [extracellular] + pmet_HMR_0183 [extracellular] => undecylic acid [cytosol]. (No4), encoded by SLC27A4.
- 4.6296e-05 prot_P15090 [extracellular] + pmet_HMR_0183 [extracellular] => undecylic acid [cytosol]. (No5), encoded by FABP4.
- TAG-LD pool => pmet_HMR_0664 in the cytosol. (arm), encoded by DAGLA or DAGLB.
- 4.2735e-08 prot_Q9Y4D2 [extracellular] + pmet_HMR_0664 [cytosol] => TAG-LD pool [endoplasmic reticulum]. (No1), encoded by DAGLA.
- TAG-LD pool => pmet_HMR_0664_REV in the endoplasmic reticulum. (reversible) (arm), encoded by DAGLA or DAGLB.
- 4.2735e-08 prot_Q9Y4D2 [extracellular] + pmet_HMR_0664_REV [endoplasmic reticulum] => TAG-LD pool [cytosol]. (reversible) (No1), encoded by DAGLA.
- 4.2735e-08 prot_Q8NCG7 [extracellular] + pmet_HMR_0664_REV [endoplasmic reticulum] => TAG-LD pool [cytosol]. (reversible) (No2), encoded by DAGLB.
- 4.2735e-08 prot_Q8NCG7 [extracellular] + pmet_HMR_0664 [cytosol] => TAG-LD pool [endoplasmic reticulum]. (No2), encoded by DAGLB.
- ceramide pool => pmet_HMR_0730 in the cytosol. (arm), encoded by VAPA or CERT1 or VAPB or CSNK1G2 or PPM1L or PRKD1.
- pmet_HMR_0730 [cytosol] + 1.634e-06 prot_Q9P0L0 [extracellular] => ceramide pool [endoplasmic reticulum]. (No1), encoded by VAPA.
- ceramide pool => pmet_HMR_0730_REV in the endoplasmic reticulum. (reversible) (arm), encoded by VAPA or CERT1 or VAPB or CSNK1G2 or PPM1L or PRKD1.
- 1.634e-06 prot_Q9P0L0 [extracellular] + pmet_HMR_0730_REV [endoplasmic reticulum] => ceramide pool [cytosol]. (reversible) (No1), encoded by VAPA.
- 1.634e-06 prot_Q9Y5P4 [extracellular] + pmet_HMR_0730_REV [endoplasmic reticulum] => ceramide pool [cytosol]. (reversible) (No2), encoded by CERT1.
- 1.634e-06 prot_O95292 [extracellular] + pmet_HMR_0730_REV [endoplasmic reticulum] => ceramide pool [cytosol]. (reversible) (No3), encoded by VAPB.
- 0.0003268 prot_P78368 [extracellular] + pmet_HMR_0730_REV [endoplasmic reticulum] => ceramide pool [cytosol]. (reversible) (No4), encoded by CSNK1G2.
- 1.634e-06 prot_Q5SGD2 [extracellular] + pmet_HMR_0730_REV [endoplasmic reticulum] => ceramide pool [cytosol]. (reversible) (No5), encoded by PPM1L.
- 2.8058e-05 prot_Q15139 [extracellular] + pmet_HMR_0730_REV [endoplasmic reticulum] => ceramide pool [cytosol]. (reversible) (No6), encoded by PRKD1.
- 1.634e-06 prot_Q9Y5P4 [extracellular] + pmet_HMR_0730 [cytosol] => ceramide pool [endoplasmic reticulum]. (No2), encoded by CERT1.
- pmet_HMR_0730 [cytosol] + 1.634e-06 prot_O95292 [extracellular] => ceramide pool [endoplasmic reticulum]. (No3), encoded by VAPB.
- 0.0003268 prot_P78368 [extracellular] + pmet_HMR_0730 [cytosol] => ceramide pool [endoplasmic reticulum]. (No4), encoded by CSNK1G2.
- pmet_HMR_0730 [cytosol] + 1.634e-06 prot_Q5SGD2 [extracellular] => ceramide pool [endoplasmic reticulum]. (No5), encoded by PPM1L.
- 2.8058e-05 prot_Q15139 [extracellular] + pmet_HMR_0730 [cytosol] => ceramide pool [endoplasmic reticulum]. (No6), encoded by PRKD1.
- 2 H+ [cytosol] + prostaglandin G1 [cytosol] + 5.2659e-08 prot_P23219 [extracellular] => H2O [endoplasmic reticulum] + prostaglandin H1 [cytosol]. (No1), encoded by PTGS1.
- H2O [endoplasmic reticulum] + prostaglandin H1 [cytosol] + 5.2659e-08 prot_P23219 [extracellular] => 2 H+ [cytosol] + prostaglandin G1 [cytosol]. (reversible) (No1), encoded by PTGS1.